One subsystem of AGORA 1.03 Bifidobacterium pseudocatenulatum DSM 20438, a genome-scale metabolic model of Bifidobacterium pseudocatenulatum DSM 20438: 9 reactions and 8 genes.

1. 4-hydroxythreonine-4-phosphate dehydrogenase
   2-Amino-3-oxo-4-phosphonooxybutyrate + proton => 3-Amino-2-oxopropyl phosphate + carbon dioxide  (cytosol)

2. Erythrose 4-phosphate dehydrogenase, EC 1.2.1.72
   D-Erythrose 4-phosphate + Water + Nicotinamide adenine dinucleotide <=> 4-Phospho-D-erythronate + 2 proton + Nicotinamide adenine dinucleotide - reduced  (cytosol)
   Genes: 547043.6.peg.611

3. Erythronate 4-phosphate (4per) dehydrogenase, EC 1.1.1.290
   4-Phospho-D-erythronate + Nicotinamide adenine dinucleotide <=> proton + Nicotinamide adenine dinucleotide - reduced + 2-Oxo-3-hydroxy-4-phosphobutanoate  (cytosol)
   Genes: 547043.6.peg.1371 or 547043.6.peg.306 or 547043.6.peg.645

4. O-Phospho-4-hydroxy-L-threonine:2-oxoglutarate aminotransferase, EC 2.6.1.52
   L-glutamate(1-) + 2-Oxo-3-hydroxy-4-phosphobutanoate <=> 2-Oxoglutarate + O-Phospho-4-hydroxy-L-threonine  (cytosol)
   Genes: 547043.6.peg.217

5. 4-Hydroxy-L-threonine synthase, EC 4.2.3, 4.2.3.1
   Water + O-Phospho-4-hydroxy-L-threonine => 4-Hydroxy-L-threonine + hydrogenphosphate  (cytosol)
   Genes: 547043.6.peg.1296

6. Pyridoxine biosynthesis glutamine amidotransferase
   Glyceraldehyde 3-phosphate + L-glutamine + D-ribulose 5-phosphate(2-) => L-glutamate(1-) + 3 Water + proton + hydrogenphosphate + Pyridoxal 5-phosphate  (cytosol)
   Genes: 547043.6.peg.1686

7. Pyridoxamine Kinase, EC 2.7.1.35
   ATP + Pyridoxamine => ADP + proton + Pyridoxamine 5-phosphate  (cytosol)
   Genes: 547043.6.peg.1828

8. Pyridoxal Kinase, EC 2.7.1.35
   ATP + Pyridoxal => ADP + proton + Pyridoxal 5-phosphate  (cytosol)
   Genes: 547043.6.peg.1828

9. Pyridoxine Kinase, EC 2.7.1.35
   ATP + Pyridoxine => ADP + proton + Pyridoxine 5-phosphate  (cytosol)
   Genes: 547043.6.peg.1828

Genes: 547043.6.peg.1296, 547043.6.peg.611, 547043.6.peg.217, 547043.6.peg.1371, 547043.6.peg.306, 547043.6.peg.645, 547043.6.peg.1686, 547043.6.peg.1828

Subsystem: Vitamin B6 metabolism